Organism: Bos taurus
Category: Metabolite Pathway / Metabolic
Propagated by homology from SMP0033294

Description
A triglyceride (TG, triacylglycerol, TAG, or triacylglyceride) is an ester derived from glycerol and three fatty acids. Triglycerides are the main constituents of body fat in humans and other animals, as well as vegetable fat. They are also present in the blood to enable the bidirectional transference of adipose fat and blood glucose from the liver, and are a major component of human skin oils. (Wikipedia) De novo biosynthesis of triglycerides is also known as the phosphatidic acid pathway, and it is mainly associated with the liver and adipose tissue. All membrane-localized enzymes are coloured dark green in the image. First, dihydroxyacetone phosphate (or glycerone phosphate) from glycolysis is used by the cytosolic enzyme glycerol-3-phosphate dehydrogenase [NAD(+)] to synthesize sn-glycerol 3-phosphate. Second, the mitochondrial outer membrane enzyme glycerol-3-phosphate acyltransferase esterifies an acyl-group to the sn-1 position of sn-glycerol 3-phosphate to form 1-acyl-sn-glycerol 3-phosphate (lysophosphatidic acid or LPA). The next three steps are localized to the endoplasmic reticulum membrane. The enzyme 1-acyl-sn-glycerol-3-phosphate acyltransferase converts LPA into phosphatidic acid (1,2-diacyl-sn-glycerol 3-phosphate) by esterifying an acyl-group to the sn-2 position of the glycerol backbone. Next, magnesium-dependent phosphatidate phosphatase catalyzes the conversion of phosphatidic acid into diacylglycerol. Last, the enzyme diacylglycerol O-acyltransferase synthesizes triacylglycerol from diacylglycerol and a fatty acyl-CoA.

Proteins
Glycerol-3-phosphate dehydrogenase [NAD(+)], cytoplasmic (GPD1, Q5EA88)

Metabolites
Coenzyme A; DG(18:2(9Z,12Z)/22:6(4Z,7Z,10Z,13Z,16Z,19Z)/0:0); Dihomo-γ-Linolenoyl-CoA; Dihydroxyacetone phosphate; Docosahexaenoyl-CoA; Glycerol 3-phosphate; Hydrogen Ion; Linoleoyl-CoA; LysoPA(18:2(9Z,12Z)/0:0); NAD; NADH; PA(18:2(9Z,12Z)/22:6(4Z,7Z,10Z,13Z,16Z,19Z)); Phosphate; TG(18:2(9Z,12Z)/22:6(4Z,7Z,10Z,13Z,16Z,19Z)/20:3(8Z,11Z,14Z)); Water

Reactions among these elements
1. Dihydroxyacetone phosphate + NADH => Glycerol 3-phosphate + NAD; catalysed by Glycerol-3-phosphate dehydrogenase [NAD(+)], cytoplasmic (GPD1)
2. Linoleoyl-CoA + Glycerol 3-phosphate => Coenzyme A + LysoPA(18:2(9Z,12Z)/0:0); catalysed by Glycerol-3-phosphate acyltransferase (GNPAT), glycerol-3-phosphate acyltransferase
3. LysoPA(18:2(9Z,12Z)/0:0) + Docosahexaenoyl-CoA => Coenzyme A + PA(18:2(9Z,12Z)/22:6(4Z,7Z,10Z,13Z,16Z,19Z)); catalysed by 1-Acyl-sn-glycerol-3-phosphate acyltransferase (AGPAT1)
4. PA(18:2(9Z,12Z)/22:6(4Z,7Z,10Z,13Z,16Z,19Z)) + Water => DG(18:2(9Z,12Z)/22:6(4Z,7Z,10Z,13Z,16Z,19Z)/0:0) + Phosphate; catalysed by Phosphatidate phosphatase
5. DG(18:2(9Z,12Z)/22:6(4Z,7Z,10Z,13Z,16Z,19Z)/0:0) + Dihomo-γ-Linolenoyl-CoA => TG(18:2(9Z,12Z)/22:6(4Z,7Z,10Z,13Z,16Z,19Z)/20:3(8Z,11Z,14Z)) + Coenzyme A; catalysed by Diacylglycerol O-acyltransferase

References
PMID 16305752, PMID 16276094, PMID 11860120, PMID 19393038, PMID 11827942, PMID 12077321

Pathway: De Novo Triacylglycerol Biosynthesis TG(18:2(9Z,12Z)/22:6(4Z,7Z,10Z,13Z,16Z,19Z)/20:3(8Z,11Z,14Z)) (SMP0159562, PW161231)